1174_or_mb1_mdr_rdr_dp_mb2_lib_bz_fix (JorgeAEP/JorgeEspejel_MasterThesis), a genome-scale metabolic model of an organism or community that the file does not name: subsystems with one or two reactions
The model file names no subsystems; reactions are grouped by the subsystem or pathway that their identifiers have in BiGG, VMH, KEGG or MetaCyc, so a group may be only a fragment of its pathway.

1. 2 succinyl 6 hydroxy 2 4 cyclohexadiene 1 carboxylate synthase, EC 2.2.1.9, 2.5.1.64, 4.1.1.71, 4.1.3.-, 4.2.99.20
   2-Oxoglutarate + H+ + Isochorismate ⇌ 2-Succinyl-6-hydroxy-2,4-cyclohexadiene-1-carboxylate + CO2 + Pyruvate  (cytosol)
Subsystem: Ubiquinone and other terpenoid-quinone biosynthesis

1. 3R-3-Hydroxybutanoyl-acyl-carrier-protein hydro-lyase
   R-3-Hydroxybutanoyl-acyl-carrier protein ⇌ But-2-enoyl-[acyl-carrier protein] + H2O  (cytosol)
2. 3R-3-Hydroxybutanoyl-acyl-carrier protein NADP oxidoreductase
   NADP+ + R-3-Hydroxybutanoyl-acyl-carrier protein ⇌ Acetoacetyl-ACP + H+ + NADPH  (cytosol)
   Genes: CMLODL_02906
Subsystem: Lipid Metabolism

1. 3-oxoadipyl-CoA thiolase, EC 2.3.1.16, 2.3.1.174
   CoA + 3-Oxoadipyl-CoA → Acetyl-CoA + Succinyl-CoA  (cytosol)
   Genes: CMLODL_01271 or CMLODL_02314 or CMLODL_02907
Subsystem: Benzoate degradation

1. 4-Aminobutyraldehyde:NAD+ oxidoreductase, EC 1.2.1.3
   4-Aminobutanal + H2O + NADP+ ⇌ 4-Aminobutanoate + 2 H+ + NADPH  (cytosol)
   Genes: CMLODL_01866 or CMLODL_02127 or CMLODL_03283 or CMLODL_03476
Subsystem: Urea cycle and metabolism of amino groups

1. Aldehyde dehydrogenase  4 hydroxyphenylacetaldehyde  NAD, EC 1.2.1.53
   4-Hydroxyphenylacetaldehyde + H2O + NAD+ ⇌ 4-Hydroxyphenylacetate + 2 H+ + NADH  (cytosol)
   Genes: CMLODL_03500
2. OPET decarboxylase
   5-Carboxy-2-oxohept-3-enedioate + H+ → 2-Hydroxyhepta-2-4-dienedioate + CO2  (cytosol)
   Genes: CMLODL_00824
Subsystem: Aromatic Acid Breakdown

1. 4 hydroxy benzyl alcohol dehydrogenase
   4-Hydroxy-benzyl alcohol + NAD+ ⇌ 4-Hydroxybenzaldehyde + H+ + NADH  (cytosol)
Subsystem: Cofactor and Prosthetic Group Biosynthesis, Thiamine Metabolism

1. Acetoacetyl CoA reductase, EC 1.1.1.36
   Acetoacetyl-CoA + H+ + NADPH ⇌ (R)-3-Hydroxybutyryl-CoA + NADP+  (cytosol)
   Genes: CMLODL_01396
Subsystem: PHB byosynthesis

1. Acetolactate synthase (step 2)
   2-(alpha-Hydroxyethyl)thiamine diphosphate + Pyruvate → (S)-2-Acetolactate + Thiamine diphosphate  (cytosol)
   Genes: CMLODL_02513 or CMLODL_02514 or CMLODL_02999 or CMLODL_03281
Subsystem: Amino acid metabolism: Valine, Leucine and Isoleucine biosynthesis

1. [acyl-carrier-protein] phosphodiesterase, EC 3.1.4.14
   Acyl carrier protein + H2O → Apoprotein + 2 H+ + Pantetheine 4'-phosphate  (cytosol)
   Genes: CMLODL_04114
2. MNXR85327, EC 3.5.1.90
   Adenosyl cobinamide + H2O ⇌ Adenosyl-cobyric acid + 1-Aminopropan-2-ol  (cytosol)
Subsystem: Vitamins & Cofactor Biosynthesis

1. Acetyl-CoA synthetase
   Acetate + ATP + CoA → Acetyl-CoA + AMP + Diphosphate  (cytosol)
   Genes: CMLODL_04980
Subsystem: Energy Production and Conversion

1. Acetoin dehydrogenase
   R Acetoin + CoA + NAD+ → Acetaldehyde + Acetyl-CoA + H+ + NADH  (cytosol)
   Genes: CMLODL_00328 or (CMLODL_00249 and CMLODL_03201)
Subsystem: Alternate Carbon, Butanediol Metabolism

1. Deoxycytidine kinase, EC 2.7.1.145, 2.7.1.213, 2.7.1.74
   ATP + Deoxycytidine → ADP + DCMP + H+  (cytosol)
2. Uricase, EC 1.7.3.3
   2 H2O + O2 + Urate → Allantoin + CO2 + Hydrogen peroxide  (cytosol)
   Genes: CMLODL_00830 or CMLODL_05011
Subsystem: Nucleotides and nucleic acids

1. Adenosine kinase
   Adenosine + GTP → AMP + GDP + H+  (cytosol)
   Genes: CMLODL_04206
2. Adenosine kinase
   Adenosine + DGTP → AMP + DGDP + H+  (cytosol)
   Genes: CMLODL_04206
Subsystem: Purine synthesis

1. Selenate adenylyltransferase, EC 2.7.7.4
   ATP + H+ + Selenate → Adenylylselenate + Diphosphate  (cytosol)
   Genes: CMLODL_02527
2. Adenylyl-selenate kinase, EC 2.7.1.25
   Adenylylselenate + ATP → 3'-Phosphoadenylylselenate + ADP + H+  (cytosol)
   Genes: CMLODL_02527
Subsystem: Selenoamino acid metabolism

1. 4 amino 5 hydroxymethyl 2 methylpyrimidine synthetase
   5-amino-1-(5-phospho-D-ribosyl)imidazole + H2O → 4-Amino-5-hydroxymethyl-2-methylpyrimidine + Glycolaldehyde + 0.5 O2 + Phosphate  (cytosol)
   Genes: CMLODL_01177
Subsystem: Coenzymes and prosthetic groups

1. Phosphoribosylaminoimidazole carboxylase, EC 4.1.1.21
   5-amino-1-(5-phospho-D-ribosyl)imidazole + CO2 ⇌ 5-amino-1-(5-phospho-D-ribosyl)imidazole-4-carboxylate + H+  (cytosol)
   Genes: CMLODL_04792
Subsystem: IMP Biosynthesis

1. Alcohol dehydrogenase  glycerol  NADP, EC 1.1.1.2, 1.1.1.21, 1.1.1.372, 1.1.1.72
   D-Glyceraldehyde + H+ + NADPH ⇌ Glycerol + NADP+  (cytosol)
   Genes: CMLODL_03220 or CMLODL_03931
2. D-Glyceraldehyde dehydrogenase, EC 1.2.1.3
   D-Glyceraldehyde + H2O + NAD+ → (R)-Glycerate + 2 H+ + NADH  (cytosol)
   Genes: CMLODL_00786 or CMLODL_01866 or CMLODL_02127 or CMLODL_03283 or CMLODL_03476 or CMLODL_03522
Subsystem: Glycerolipid metabolism

1. Alcohol dehydrogenase Propanal, EC 1.1.1.1, 1.1.1.2, 1.1.1.202, 1.1.1.21, 1.1.1.51
   H+ + NADH + Propanal ⇌ NAD+ + 1-Propanol  (cytosol)
   Genes: CMLODL_02715
2. Methylmalonate-semialdehyde dehydrogenase (propanol), EC 1.2.1.87
   CoA + NAD+ + Propanal → H+ + NADH + Propanoyl-CoA  (cytosol)
   Genes: CMLODL_01045
Subsystem: 1 2 Propanediol Catabolism

1. S-adenosylmethione:2-demthylmenaquinone methyltransferase (menaquinone 8)
   2-Demethylmenaquinone 8 + S-Adenosyl-L-methionine + H+ → S-Adenosyl-L-homocysteine + Menaquinol 8  (cytosol)
   Genes: CMLODL_00729
Subsystem: Ubiquinone Biosynthesis

1. Nalpha-(beta-alanyl)-L-histidine hydrolase IR
   L-Carnosine + H2O → Beta-Alanine + L-Histidine  (cytosol)
   Genes: CMLODL_05272
2. B alanine pyruvate aminotransferase, EC 2.6.1.18
   Beta-Alanine + Pyruvate ⇌ L-Alanine + Malonate semialdehyde  (cytosol)
   Genes: CMLODL_04841
Subsystem: beta-Alanine metabolism

1. ATP:pantetheine-4'-phosphate adenylyltransferase, EC 2.7.7.3
   ATP + H+ + Pantetheine 4'-phosphate → Dephospho-CoA + Diphosphate  (cytosol)
   Genes: CMLODL_01616
Subsystem: Cofactor and Prosthetic Group Biosynthesis, Pantothenate and CoA Biosynthesis

1. Arabinose reductase, EC 1.1.1.2, 1.1.1.21
   L-Arabinose + H+ + NADPH → L Arabinitol + NADP+  (cytosol)
   Genes: CMLODL_01996
Subsystem: Pentose and glucuronate interconversions

1. Arginase, EC 3.5.3.1
   L-Arginine + H2O → Ornithine + Urea  (cytosol)
   Genes: CMLODL_04421
Subsystem: Urea cycle/amino group metabolism

1. Catalase, EC 1.11.1.21, 1.11.1.6
   2 Hydrogen peroxide → 2 H2O + O2  (cytosol)
   Genes: CMLODL_01007 or CMLODL_01588 or CMLODL_05066
2. Superoxide dismutase, EC 1.15.1.1
   2 H+ + 2 Superoxide anion → Hydrogen peroxide + O2  (cytosol)
   Genes: CMLODL_01012 or CMLODL_02823
Subsystem: ROS Detoxification

1. Cellobiose phosphorylase, EC 2.4.1.20
   Cellobiose + Phosphate ⇌ D-Glucose 1-phosphate + D-Glucose  (cytosol)
   Genes: CMLODL_01810
Subsystem: Cellulose Metabolism

1. Choline dehydrogenase  FAD dependent, EC 1.1.99.1
   Choline + FAD → Betaine aldehyde + FADH2  (cytosol)
   Genes: CMLODL_02715
Subsystem: Other function

1. MNXR26399
   Carbon monoxide + 2 Oxidized ferredoxin + H2O ⇌ CO2 + 2 Reduced ferredoxin + 2 H+  (cytosol)
   Genes: CMLODL_01721 and CMLODL_01722 and CMLODL_03458
Subsystem: Carbon metabolism

1. Cyanide sulfurtransferase, EC 2.8.1.1
   Hydrogen cyanide + Thiosulfate → H+ + Sulfite + Thiocyanate  (cytosol)
   Genes: CMLODL_00756 or CMLODL_01193 or CMLODL_01440 or CMLODL_01537 or CMLODL_01898 or CMLODL_02040 or CMLODL_05430
Subsystem: Sulfite metabolism

1. Cytochrome c reductase  pqq dependent
   2 Ferricytochrome c C42H52FeN8O6S2 [cytosol] + Reduced pyrroloquinoline-quinone [periplasm] → 2 Ferrocytochrome c C42H53FeN8O6S2 [cytosol] + Pyrroloquinoline-quinone [periplasm] + 2 H+ [periplasm]
2. PhenylethylalcoholPQQ oxidoreductase
   Phenylethyl alcohol + Pyrroloquinoline-quinone → Phenylacetaldehyde + Reduced pyrroloquinoline-quinone  (periplasm)
   Genes: CMLODL_04138
Subsystem: Aromatic Compounds Degradation, Phenylacetyl CoA Catabolom

1. PE160 desaturase  pe C160  pe C161d9
   2 H+ + 2 NADPH + 2 O2 + Phosphatidylethanolamine (dihexadecanoyl, n-C16:0) → 4 H2O + 2 NADP+ + Phosphatidylethanolamine (dihexadec-9enoyl, n-C16:1)  (cytosol)
   Genes: CMLODL_04000
2. PG160 desaturase  pg C160  pg C161d9
   2 H+ + 2 NADPH + 2 O2 + Phosphatidylglycerol (dihexadecanoyl, n-C16:0) → 4 H2O + 2 NADP+ + Phosphatidylglycerol (dihexadec-9-enoyl, n-C16:1)  (cytosol)
   Genes: CMLODL_04000
Subsystem: Fatty acid biosynthesis

1. Dihydrodipicolinate reductase (NADH) reversible, EC 1.3.1.26
   2,3-Dihydrodipicolinate + H+ + NADH → NAD+ + 2,3,4,5-Tetrahydrodipicolinate  (cytosol)
   Genes: CMLODL_05081
2. L-2,3,4,5-tetrahydrodipicolinate N2-acetyltransferase, EC 2.3.1.-, 2.3.1.89
   Acetyl-CoA + H2O + 2,3,4,5-Tetrahydrodipicolinate ⇌ CoA + N-Acetyl-L-2-amino-6-oxopimelate  (cytosol)
   Genes: CMLODL_00056
Subsystem: Lysine biosynthesis

1. Dihydroneopterin aldolase
   Dihydroneopterin → 2 Amino 4 hydroxy 6 hydroxymethyl 7 8 dihydropteridine + Glycolaldehyde  (cytosol)
   Genes: CMLODL_04599
2. Dihydropteroate synthase
   2 Amino 4 hydroxy 6 hydroxymethyl 7 8 dihydropteridine + 4-Aminobenzoate → Dihydropteroate + H2O  (cytosol)
   Genes: CMLODL_02459
Subsystem: Folate biosynthesis

1. 1,2-Dihydroxy-1,2-dihydrophenylacetyl-CoA Hydratase/Isomerase/Ketothiolase complex
   CoA + 2 H2O + 1,2-Dihydroxy-1,2-dihydrophenylacetyl-CoA → (3S)-3-Hydroxyadipyl-CoA + Acetyl-CoA + H+ + Hydrogen  (cytosol)
   Genes: CMLODL_00800 and CMLODL_02314 and CMLODL_04173
2. 3-hydroxyadipyl-CoA dehydrogenase
   (3S)-3-Hydroxyadipyl-CoA → Hydrogen + 3-Oxoadipyl-CoA  (cytosol)
   Genes: CMLODL_00770
Subsystem: Phenylacetyl-CoA pathway

1. Deamino-NAD+ nucleotidohydrolase, EC 3.6.1.22, 3.6.1.9
   Deamino-NAD+ + H2O → AMP + 2 H+ + Nicotinate D-ribonucleotide  (cytosol)
   Genes: CMLODL_04067
2. Nicotinate-mononucleotide adenylyltransferase, EC 6.3.5.1
   ATP + Deamino-NAD+ + L-Glutamine + H2O → AMP + L-Glutamate + H+ + NAD+ + Diphosphate  (cytosol)
   Genes: CMLODL_02508 or CMLODL_05099
Subsystem: NAD Metabolism

1. Formate dehydrogenase, EC 1.2.1.2
   Formate + NAD+ → CO2 + NADH  (cytosol)
   Genes: CMLODL_01418 or CMLODL_04400 or CMLODL_04480 or (CMLODL_04477 and CMLODL_04478 and CMLODL_04479 and CMLODL_04481)
Subsystem: Methane metabolism

1. Ferredoxin---NADP+ reductase, EC 1.18.1.2
   H+ + NADP+ + 2 Reduced ferredoxin ⇌ NADPH + 2 Oxidized ferredoxin  (cytosol)
   Genes: CMLODL_00804 or (CMLODL_00804 and CMLODL_04294)
Subsystem: Photosynthesis

1. FUCpts
   L-fuculose [extracellular space] + Phosphoenolpyruvate [cytosol] → L-Fuculose 1-phosphate [cytosol] + Pyruvate [cytosol]
2. D-sorbitol transport via PEP:Pyr PTS
   Phosphoenolpyruvate [cytosol] + D-Sorbitol [extracellular space] → Pyruvate [cytosol] + D-Sorbitol 6-phosphate [cytosol]
   Genes: CMLODL_00120 or (CMLODL_00120 and CMLODL_00121)
Subsystem: PEP-dependent transporter

1. Gluconate 2 dehydrogenase  periplasm
   D-Gluconate [periplasm] + Ubiquinone-8 [cytosol] ⇌ 2-Dehydro-D-gluconate [periplasm] + Ubiquinol-8 [cytosol]
   Genes: CMLODL_02949
Subsystem: Glycolysis

1. Galactose-6-phosphate isomerase
   D-Galactose 6-phosphate ⇌ D-Tagatose 6-phosphate  (cytosol)
2. Aldose 1-epimerase (galactose), EC 5.1.3.3
   Beta D-Galactose → D-Galactose  (cytosol)
   Genes: CMLODL_03983
Subsystem: Galactose metabolism

1. Glycine cleavage complex, EC 2.1.2.10
   S Aminomethyldihydrolipoylprotein + 5,6,7,8-Tetrahydrofolate → Dihydrolipolprotein + 5,10-Methylenetetrahydrofolate + Ammonium  (cytosol)
Subsystem: One carbon pool by folate

1. GDOCBIK
   Adenosyl cobinamide + GTP ⇌ Adenosyl cobinamide phosphate + GDP + H+  (cytosol)
Subsystem: Vitamin B12 and protoheme metabolism

1. Glutamate synthase (ferredoxin)
   2-Oxoglutarate + 2 Reduced ferredoxin + L-Glutamine + 2 H+ → 2 Oxidized ferredoxin + 2 L-Glutamate  (cytosol)
   Genes: CMLODL_00266
Subsystem: Amino acid metabolism: Alanine, Aspartate and Glutamate metabolism

1. Glyoxalase I; Ni-dependent, EC 4.4.1.5
   (R)-S-Lactoylglutathione ⇌ Reduced glutathione + Methylglyoxal  (cytosol)
   Genes: CMLODL_03703
Subsystem: Calvin cycle/Pentose phosphate pathway

1. Glutathione peridoxase, EC 1.11.1.9
   2 Reduced glutathione + Hydrogen peroxide → Oxidized glutathione + 2 H2O  (cytosol)
   Genes: CMLODL_00113 or CMLODL_00717 or CMLODL_05205 or CMLODL_05492
2. 5-Oxoproline amidohydrolase (ATP-hydrolysing) (ir), EC 3.5.2.9
   5-Oxoproline + ATP + 2 H2O → ADP + L-Glutamate + H+ + Phosphate  (cytosol)
   Genes: CMLODL_01735 or (CMLODL_02332 and CMLODL_02333)
Subsystem: Glutathione metabolism

1. 2 hydroxymuconic semi aldehyde, EC 3.7.1.9
   2-Hydroxymuconate semialdehyde + H2O → Formate + 2 H+ + 2-Oxopent-4-enoate  (cytosol)
2. 4-hydroxy-2-oxopentanoate aldolase(p-xylene), EC 4.1.2.n4, 4.1.3.39, 4.1.3.43
   4-Hydroxy-2-oxohexanoic acid → Propanal + Pyruvate  (cytosol)
   Genes: CMLODL_01046
Subsystem: Aromatic Compounds Degradation, Toluene Pathway

1. B-ketoacyl synthetase (palmitate, n-C16:0), EC 2.3.1.41, 2.3.1.85
   Acetyl-CoA + 20 H+ + 7 Malonyl CoA + 14 NADPH → 7 CO2 + 8 CoA + 6 H2O + Hexadecanoate (n-C16:0) + 14 NADP+  (cytosol)
   Genes: CMLODL_04929 or (CMLODL_04929 and CMLODL_05532)
Subsystem: Fatty acid elongation

1. 2-C-methyl-D-erythritol 4-phosphate cytidylyltransferase
   2-C-methyl-D-erythritol 4-phosphate + CTP + H+ → 4-(cytidine 5'-diphospho)-2-C-methyl-D-erythritol + Diphosphate  (cytosol)
   Genes: CMLODL_03092
Subsystem: Cofactor and Prosthetic Group Biosynthesis, Terpenoid backbone biosynthesis

1. METRR
   L-Methionine ⇌ D-Methionine  (cytosol)
   Genes: CMLODL_04641
Subsystem: Cysteine and methionine metabolism

1. Myo Inositol 1 phosphate synthase, EC 5.5.1.4
   D-Glucose 6-phosphate → 1D-myo-Inositol 1-phosphate  (cytosol)
Subsystem: Inositol phosphate metabolism

1. Methylmalonate-semialdehyde dehydrogenase (malonic semialdehyde), EC 1.2.1.18, 1.2.1.27
   CoA + Malonate semialdehyde + NAD+ → Acetyl-CoA + CO2 + NADH  (cytosol)
   Genes: CMLODL_05518
Subsystem: Inositol Metabolism

1. Nitrite transport, extracellular
   Nitrite [cytosol] ⇌ Nitrite [extracellular space]
   Genes: CMLODL_03700
2. Cation Diffusion Facilitator (Cdf) Tcdb:2.A.4.2.3
   Zinc [extracellular space] → Zinc [cytosol]
   Genes: CMLODL_03408
Subsystem: Channel-type facilitator

1. Ammomnium proton dissociation
   H+ + Ammonia ⇌ Ammonium  (cytosol)
   Genes: none (spontaneous)
Subsystem: Other

1. Nucleoside-triphosphatase (ATP), EC 3.6.1.15, 3.6.1.3, 3.6.1.5, 3.6.1.8, 3.6.3.1, 3.6.3.10, 3.6.3.11, 3.6.3.12, 3.6.3.14, 3.6.3.15, 3.6.3.16, 3.6.3.17, 3.6.3.18, 3.6.3.19, 3.6.3.2, 3.6.3.20, 3.6.3.21, 3.6.3.22, 3.6.3.23, 3.6.3.24, 3.6.3.25, 3.6.3.26, 3.6.3.27, 3.6.3.28, 3.6.3.29, 3.6.3.3, 3.6.3.30, 3.6.3.31, 3.6.3.32, 3.6.3.33, 3.6.3.34, 3.6.3.35, 3.6.3.36, 3.6.3.37, 3.6.3.38, 3.6.3.39, 3.6.3.4, 3.6.3.40, 3.6.3.41, 3.6.3.42, 3.6.3.43, 3.6.3.44, 3.6.3.46, 3.6.3.47, 3.6.3.48, 3.6.3.49, 3.6.3.5, 3.6.3.50, 3.6.3.51, 3.6.3.52, 3.6.3.53, 3.6.3.54, 3.6.3.6, 3.6.3.7, 3.6.3.8, 3.6.3.9, 3.6.4.1, 3.6.4.10, 3.6.4.11, 3.6.4.12, 3.6.4.13, 3.6.4.2, 3.6.4.3, 3.6.4.4, 3.6.4.5, 3.6.4.6, 3.6.4.7, 3.6.4.8, 3.6.4.9
   ATP + H2O → ADP + H+ + Phosphate  (cytosol)
   Genes: CMLODL_01470 or CMLODL_03252
2. ATP maintenance requirement, EC 3.6.1.15, 3.6.1.3, 3.6.1.5
   ATP + H2O → ADP + H+ + Phosphate  (cytosol)
Subsystem: Biomass and maintenance functions

1. ORNR
   Ornithine → D-Ornithine  (cytosol)
   Genes: CMLODL_04641
Subsystem: D-Arginine and D-ornithine metabolism

1. Ornithine transport via ABC system, EC 3.6.3.21
   ATP [cytosol] + H2O [cytosol] + Ornithine [extracellular space] → ADP [cytosol] + H+ [cytosol] + Ornithine [cytosol] + Phosphate [cytosol]
   Genes: CMLODL_01478
Subsystem: ORN transport

1. Oxalate decarboxylase, EC 4.1.1.2
   H+ + Oxalate → CO2 + Formate  (cytosol)
   Genes: CMLODL_01791
Subsystem: Photorespiration/Glyoxylate Degredation

1. Pantoate---beta-alanine ligase, EC 6.3.2.1
   Beta-Alanine + ATP + (R)-Pantoate → AMP + H+ + (R)-Pantothenate + Diphosphate  (cytosol)
   Genes: CMLODL_00761
Subsystem: Pantothenate and CoA biosynthesis

1. PC2DHG
   Dihydrosirohydrochlorin + NADP+ → NADPH + Sirohydrochlorin + H+  (cytosol)
Subsystem: Porphyrin and chlorophyll metabolism

1. Pyruvate dehydrogenase (lipoamide), EC 1.2.4.1
   H+ + Lipoamide + Pyruvate → S-Acetyldihydrolipoamide + CO2  (cytosol)
   Genes: CMLODL_02999
2. Pyruvate dehydrogenase (dihydrolipoamide) reversible, EC 2.3.1.12, 2.3.1.168
   S-Acetyldihydrolipoamide + CoA ⇌ Acetyl-CoA + Dihydrolipoamide  (cytosol)
   Genes: CMLODL_01242
Subsystem: Gluconeogenesis

1. PHCHGS
   L 1 Pyrroline 3 hydroxy 5 carboxylate + H2O + H+ ⇌ L 4 Hydroxyglutamate semialdehyde  (cytosol)
Subsystem: Glyoxylate Biosynthesis

1. L Phenylalanine tetrahydrobiopterinoxygen oxidoreductase  Tetrahydromonapterin
   O2 + L-Phenylalanine + Tetrahydromonapterin → Dihydromonapterin + H2O + L-Tyrosine  (cytosol)
   Genes: CMLODL_04736
Subsystem: Aromatic Compounds Degradation, Homogentisate pathway

1. Pyridoxal oxidase, EC 1.4.3.5
   2 Hydrogen peroxide + Pyridoxamine → 2 H2O + Ammonium + 0.5 O2 + Pyridoxal  (cytosol)
   Genes: CMLODL_03706
Subsystem: Pyridoxine Metabolism

1. Thiazole synthesis from xylulose
   L-Cysteine + 1-deoxy-D-xylulose + Oxidized ferredoxin + L-Tyrosine → 4-Hydroxy-benzyl alcohol + 4-Methyl-5-(2-hydroxyethyl)-thiazole + CO2 + Reduced ferredoxin + H2O + 2 H+ + Ammonium + Pyruvate  (cytosol)
   Genes: CMLODL_01288
Subsystem: Thiamine metabolism

1. UDP-N-acetyl-D-glucosamine 2-epimerase (Hydrolysis), EC 3.2.1.183, 5.1.3.14, 5.1.3.7
   H2O + UDP-N-acetyl-D-glucosamine ⇌ N-Acetyl-D-mannosamine + H+ + UDP  (cytosol)
   Genes: CMLODL_00036
2. UDP-N-acetylglucosamine 4-epimerase, EC 5.1.3.2, 5.1.3.7
   UDP-N-acetyl-D-glucosamine ⇌ UDP-N-acetyl-D-galactosamine  (cytosol)
   Genes: CMLODL_03851
Subsystem: Aminosugar metabolism

1. Urease, EC 3.5.1.5
   H2O + 2 H+ + Urea → CO2 + 2 Ammonium  (cytosol)
   Genes: CMLODL_03899 or CMLODL_03900 or (CMLODL_03899 and CMLODL_03900) or (CMLODL_03897 and CMLODL_03899 and CMLODL_03900) or (CMLODL_03874 and CMLODL_03897 and CMLODL_03898 and CMLODL_03899 and CMLODL_03900 and CMLODL_03902 and CMLODL_03903 and CMLODL_03904)
Subsystem: UREA CYCLE